Streptomycin biosynthesis - Escherichia coli O145:H28 RM13516 (EHEC)
KEGG pathway ecoh00521
Organism: Escherichia coli O145:H28 RM13516 (EHEC) (Prokaryotes > Bacteria > Enterobacteria > Escherichia)
Genes are placed on KEGG's reference pathway by orthology. The organism may not use every step.
Class: Metabolism > Biosynthesis of other secondary metabolites

[dTDP-L-Rha biosynthesis, Glc-1P => dTDP-L-Rha (module M00793, partly present)]
(1) D-Glucose 1-phosphate => dTDP-glucose. dTTP + D-Glucose 1-phosphate <=> Diphosphate + dTDP-glucose (R02328, EC 2.7.7.24). Catalysed by glucose-1-phosphate thymidylyltransferase: rffH (ECRM13516_4634).
(2) dTDP-glucose => dTDP-4-oxo-6-deoxy-D-glucose. dTDP-glucose <=> dTDP-4-oxo-6-deoxy-D-glucose + H2O (R06513, EC 4.2.1.46). Catalysed by dTDP-glucose 4,6-dehydratase: rffG (ECRM13516_4633).
(3) dTDP-4-oxo-6-deoxy-D-glucose => dTDP-4-dehydro-beta-L-rhamnose. Reaction R06514. No gene is listed for this step.
(4) dTDP-4-dehydro-beta-L-rhamnose => dTDP-L-rhamnose. Reaction R02777. No gene is listed for this step.

[Further reactions]
- D-Glucose 1-phosphate <=> D-Glucose 6-phosphate (R08639, EC 5.4.2.2). Catalysed by phosphoglucomutase: pgm (ECRM13516_0658).
- 1D-myo-Inositol 3-phosphate => myo-Inositol. 1D-myo-Inositol 3-phosphate + H2O <=> myo-Inositol + Orthophosphate (R01187, EC 3.1.3.25). Catalysed by myo-inositol-1(or 4)-monophosphatase: ECRM13516_3221.
- D-Glucose => D-Glucose 6-phosphate. ATP + D-Glucose <=> ADP + D-Glucose 6-phosphate (R00299, EC 2.7.1.2). Catalysed by glucokinase: glk (ECRM13516_3075).
